A KEGG organism pathway
Organism: Phocaeicola vulgatus (Prokaryotes > Bacteria > Bacteroidota > Phocaeicola) (part 5 of 6)
Genes are placed on KEGG's reference pathway by orthology. The organism may not use every step.

Further reactions:
- 3-Sulfino-L-alanine <=> Sulfur dioxide. 3-Sulfino-L-alanine <=> L-Alanine + Sulfur dioxide (R00863, EC 4.1.1.12). Catalysed by aspartate 4-decarboxylase: BVU_2264.
- 3-Sulfino-L-alanine <=> Hypotaurine. 3-Sulfino-L-alanine <=> Hypotaurine + CO2 (R02466, EC 4.1.1.15). Catalysed by glutamate decarboxylase: BVU_3895.
- Taurine <=> L-Cysteate. L-Cysteate <=> Taurine + CO2 (R01682, EC 4.1.1.15). Catalysed by glutamate decarboxylase: BVU_3895.
- Mercaptopyruvate <=> L-Cysteine. L-Cysteine + 2-Oxoglutarate <=> Mercaptopyruvate + Glutamate (R00896, EC 2.6.1.1). Catalysed by aspartate aminotransferase: BVU_0144, BVU_3865.
- Methylglyoxal <=> Hydroxyacetone. Methylglyoxal + NADPH + H+ <=> Hydroxyacetone + NADP+ (R02528, EC 1.1.1.-). Catalysed by NADP-dependent alcohol dehydrogenase: BVU_0200.
- Phosphoenolpyruvate <=> Pyruvate. Nucleoside triphosphate + Pyruvate <=> NDP + Phosphoenolpyruvate (R02320, EC 2.7.1.40). Catalysed by pyruvate kinase: BVU_0876.
- Oxaloacetate <=> L-Aspartate. L-Aspartate + H2O + Oxygen <=> Oxaloacetate + Ammonia + Hydrogen peroxide (R00357, EC 1.4.3.16). Catalysed by L-aspartate oxidase: BVU_1113.
- Oxaloacetate <=> Pyruvate. Oxaloacetate + 2 Sodium cation <=> Pyruvate + CO2 + 2 Sodium cation (R12212, EC 7.2.4.2). Catalysed by oxaloacetate decarboxylase (Na+ extruding) subunit gamma: BVU_1974; carboxybiotin decarboxylase: BVU_1976, BVU_2488.
- L-Threonine O-3-phosphate <=> D-1-Aminopropan-2-ol O-phosphate. L-Threonine O-3-phosphate <=> D-1-Aminopropan-2-ol O-phosphate + CO2 (R06530, EC 4.1.1.81). Catalysed by threonine-phosphate decarboxylase: BVU_3116.
- Glyoxylate <=> Glycolate. Glycolate + NAD+ <=> Glyoxylate + NADH + H+ (R00717, EC 1.1.1.29). Catalysed by glycerate dehydrogenase: BVU_3910.
- 2-Oxoglutarate <=> Succinyl-CoA. 2-Oxoglutarate + CoA + NAD+ <=> Succinyl-CoA + CO2 + NADH + H+ (R08549, EC 1.2.1.105). Catalysed by dihydrolipoyl dehydrogenase: BVU_1109.
- D-Glutamate <=> D-Glutamine. D-Glutamine + H2O <=> D-Glutamate + Ammonia (R01579, EC 3.5.1.2). Catalysed by glutaminase: BVU_1414, BVU_3896.
- Mandelonitrile <=> Prunasin. Prunasin + H2O <=> Mandelonitrile + D-Glucose (R02558, EC 3.2.1.21). Catalysed by beta-glucosidase: BVU_0131, BVU_0556, BVU_0741, BVU_1162.
- Prunasin <=> Amygdalin. Prunasin + D-Glucose <=> Amygdalin + H2O (R02985, EC 3.2.1.21). Catalysed by beta-glucosidase: BVU_0131, BVU_0556, BVU_0741, BVU_1162.
- Isoquercitrin <=> Rutin. Rutin + H2O <=> Isoquercitrin + beta-L-Rhamnose (R13063, EC 3.2.1.40). Catalysed by alpha-L-rhamnosidase: BVU_2645, BVU_2731.
- Quercetin <=> Isoquercitrin. Isoquercitrin + H2O <=> Quercetin + beta-D-Glucose (R13065, EC 3.2.1.21). Catalysed by beta-glucosidase: BVU_0131, BVU_0556, BVU_0741, BVU_1162.
- Glycerone phosphate <=> Methylglyoxal. Glycerone phosphate <=> Methylglyoxal + Orthophosphate (R01016, EC 4.2.3.3). Catalysed by methylglyoxal synthase: BVU_3508.
- D-Fructose 6-phosphate <=> D-Fructose 1,6-bisphosphate. Diphosphate + D-Fructose 6-phosphate <=> Orthophosphate + D-Fructose 1,6-bisphosphate (R00764, EC 2.7.1.90). Catalysed by diphosphate-dependent phosphofructokinase: BVU_2286; ATP-dependent phosphofructokinase / diphosphate-dependent phosphofructokinase: BVU_1040.
- GTP <=> Guanosine 3'-diphosphate 5'-triphosphate. ATP + GTP <=> AMP + Guanosine 3'-diphosphate 5'-triphosphate (R00429, EC 2.7.6.5). Catalysed by GTP diphosphokinase / guanosine-3',5'-bis(diphosphate) 3'-diphosphatase: BVU_1911, BVU_2761.
- Guanosine 3'-diphosphate 5'-triphosphate <=> Guanosine 3',5'-bis(diphosphate). Guanosine 3'-diphosphate 5'-triphosphate + H2O <=> Guanosine 3',5'-bis(diphosphate) + Orthophosphate (R03409, EC 3.6.1.11, 3.6.1.40). Catalysed by exopolyphosphatase / guanosine-5'-triphosphate,3'-diphosphate pyrophosphatase: BVU_2991, BVU_3507.
- Guanosine 3',5'-bis(diphosphate) <=> GDP. Guanosine 3',5'-bis(diphosphate) + H2O <=> GDP + Diphosphate (R00336, EC 3.1.7.2). Catalysed by GTP diphosphokinase / guanosine-3',5'-bis(diphosphate) 3'-diphosphatase: BVU_1911, BVU_2761.
- GDP <=> GTP. GTP + Pyruvate <=> GDP + Phosphoenolpyruvate (R00430, EC 2.7.1.40). Catalysed by pyruvate kinase: BVU_0876.
- Guanine <=> GMP. GMP + Diphosphate <=> Guanine + 5-Phospho-alpha-D-ribose 1-diphosphate (R01229, EC 2.4.2.22, 2.4.2.8). Catalysed by hypoxanthine phosphoribosyltransferase: BVU_1681; xanthine phosphoribosyltransferase: BVU_2532.
- Xanthine <=> Xanthosine 5'-phosphate. Xanthosine 5'-phosphate + Diphosphate <=> Xanthine + 5-Phospho-alpha-D-ribose 1-diphosphate (R02142, EC 2.4.2.22, 2.4.2.8). Catalysed by hypoxanthine phosphoribosyltransferase: BVU_1681; xanthine phosphoribosyltransferase: BVU_2532.
- Xanthosine 5'-phosphate <=> Xanthosine. Xanthosine 5'-phosphate + H2O <=> Xanthosine + Orthophosphate (R02719, EC 3.1.3.5). Catalysed by 5'-nucleotidase: BVU_0146; 5'/3'-nucleotidase: BVU_1916.
- Xanthosine <=> Xanthine. Xanthosine + Orthophosphate <=> Xanthine + alpha-D-Ribose 1-phosphate (R02297, EC 2.4.2.1). Catalysed by purine-nucleoside phosphorylase: BVU_1602.
- dGTP <=> dGMP. dGTP + H2O <=> dGMP + Diphosphate (R01855, EC 3.6.1.-). Catalysed by XTP/dITP diphosphohydrolase: BVU_1146.
- dGTP <=> Deoxyguanosine. dGTP + H2O <=> Deoxyguanosine + Triphosphate (R01856, EC 3.1.5.1). Catalysed by dGTPase: BVU_1408.
- Deoxyguanosine <=> dGMP. dGMP + H2O <=> Deoxyguanosine + Orthophosphate (R01968, EC 3.1.3.5). Catalysed by 5'-nucleotidase: BVU_0146; 5'/3'-nucleotidase: BVU_1916.
- Deoxyguanosine <=> Guanine. Deoxyguanosine + Orthophosphate <=> Guanine + 2-Deoxy-D-ribose 1-phosphate (R01969, EC 2.4.2.1). Catalysed by purine-nucleoside phosphorylase: BVU_1602.
- GTP <=> dGTP. GTP + Formate <=> dGTP + CO2 + H2O (R11633, EC 1.1.98.6). Catalysed by ribonucleoside-triphosphate reductase (formate): BVU_1654, BVU_3105.
- Dihydrofolate <=> Folate. Dihydrofolate + NAD+ <=> Folate + NADH + H+ (R02235, EC 1.5.1.3). Catalysed by dihydrofolate reductase: BVU_1949.
- Folate <=> Tetrahydrofolate. Tetrahydrofolate + 2 NAD+ <=> Folate + 2 NADH + 2 H+ (R00937, EC 1.5.1.3). Catalysed by dihydrofolate reductase: BVU_1949.
- Tetrahydrofolate <=> 10-Formyltetrahydrofolate. 10-Formyltetrahydrofolate + H2O <=> Formate + Tetrahydrofolate (R00944, EC 3.5.1.10). Catalysed by formyltetrahydrofolate deformylase: BVU_3850.
- Tetrahydrofolate <=> Folinic acid. Folinic acid + L-Glutamate <=> Tetrahydrofolate + N-Formyl-L-glutamate (R03189, EC 2.1.2.5). Catalysed by glutamate formiminotransferase / 5-formyltetrahydrofolate cyclo-ligase: BVU_0334.
- Folinic acid <=> 5,10-Methenyltetrahydrofolate. ATP + Folinic acid + H+ <=> ADP + Orthophosphate + 5,10-Methenyltetrahydrofolate (R02301, EC 6.3.3.2). Catalysed by glutamate formiminotransferase / 5-formyltetrahydrofolate cyclo-ligase: BVU_0334; 5-formyltetrahydrofolate cyclo-ligase: BVU_2623.
- Tetrahydrofolate <=> 10-Formyltetrahydrofolate. L-Methionyl-tRNA + 10-Formyltetrahydrofolate <=> Tetrahydrofolate + N-Formylmethionyl-tRNA (R03940, EC 2.1.2.9). Catalysed by methionyl-tRNA formyltransferase: BVU_0054.
- Tetrahydrofolate <=> 5,10-Methenyltetrahydrofolate. 5'-Phosphoribosylglycinamide + 5,10-Methenyltetrahydrofolate + H2O <=> 5'-Phosphoribosyl-N-formylglycinamide + Tetrahydrofolate (R04326, EC 2.1.2.2). Catalysed by phosphoribosylglycinamide formyltransferase 1: BVU_1052.
- Folate <=> Tetrahydrofolate. Tetrahydrofolate + 2 NADP+ <=> Folate + 2 NADPH + 2 H+ (R00940, EC 1.5.1.3). Catalysed by dihydrofolate reductase: BVU_1949.
- Dihydrofolate <=> Folate. Dihydrofolate + NADP+ <=> Folate + NADPH + H+ (R02236, EC 1.5.1.3). Catalysed by dihydrofolate reductase: BVU_1949.
- L-Methionine <=> Methanethiol. O-Acetyl-L-homoserine + Methanethiol <=> L-Methionine + Acetate (R00651, EC 2.5.1.49). Catalysed by O-acetylhomoserine (thiol)-lyase: BVU_0770, BVU_2710.
- Adenylyl sulfate <=> P1,P4-Bis(5'-adenosyl)tetraphosphate. Adenylyl sulfate + ATP <=> Sulfate + P1,P4-Bis(5'-adenosyl)tetraphosphate (R01618, EC 2.7.7.53). Catalysed by ATP adenylyltransferase: BVU_3826.
- AMP <=> Adenine. AMP + H2O <=> Adenine + D-Ribose 5-phosphate (R00182, EC 3.2.2.4). Catalysed by AMP nucleosidase: BVU_3313.
- Adenosine <=> Adenine. Adenosine + Orthophosphate <=> Adenine + alpha-D-Ribose 1-phosphate (R01561, EC 2.4.2.1). Catalysed by purine-nucleoside phosphorylase: BVU_1602; purine-nucleoside/S-methyl-5'-thioadenosine phosphorylase / adenosine deaminase: BVU_1684.
- AMP <=> Adenine. AMP + Diphosphate <=> Adenine + 5-Phospho-alpha-D-ribose 1-diphosphate (R00190, EC 2.4.2.7). Catalysed by adenine phosphoribosyltransferase: BVU_1213.
- P1,P4-Bis(5'-adenosyl)tetraphosphate <=> ADP. ADP + ATP <=> Orthophosphate + P1,P4-Bis(5'-adenosyl)tetraphosphate (R00126, EC 2.7.7.53). Catalysed by ATP adenylyltransferase: BVU_3826.
- dATP <=> dADP. dATP + Pyruvate <=> dADP + Phosphoenolpyruvate (R01138, EC 2.7.1.40). Catalysed by pyruvate kinase: BVU_0876.
- dADP <=> dAMP. ATP + dAMP <=> ADP + dADP (R01547, EC 2.7.4.3). Catalysed by adenylate kinase: BVU_1682.
- dAMP <=> Deoxyadenosine. dAMP + H2O <=> Deoxyadenosine + Orthophosphate (R02088, EC 3.1.3.5). Catalysed by 5'-nucleotidase: BVU_0146; 5'/3'-nucleotidase: BVU_1916.
- Deoxyadenosine <=> Adenine. Deoxyadenosine + Orthophosphate <=> Adenine + 2-Deoxy-D-ribose 1-phosphate (R02557, EC 2.4.2.1). Catalysed by purine-nucleoside phosphorylase: BVU_1602.
- ATP <=> dATP. ATP + Formate <=> dATP + CO2 + H2O (R11634, EC 1.1.98.6). Catalysed by ribonucleoside-triphosphate reductase (formate): BVU_1654, BVU_3105.
- L-Methionine <=> L-Methionine S-oxide. L-Methionine + Thioredoxin disulfide + H2O <=> L-Methionine S-oxide + Thioredoxin (R02025, EC 1.8.4.14). Catalysed by L-methionine (R)-S-oxide reductase: BVU_3650.
- Cob(I)yrinate a,c diamide <=> Adenosyl cobyrinate a,c diamide. Cob(I)yrinate a,c diamide + ATP <=> Adenosyl cobyrinate a,c diamide + Triphosphate (R05220, EC 2.5.1.17). Catalysed by cob(I)alamin adenosyltransferase: BVU_1468, BVU_3114.
- 1-(5'-Phosphoribosyl)-5-amino-4-imidazolecarboxamide <=> 5-Amino-4-imidazolecarboxyamide. 1-(5'-Phosphoribosyl)-5-amino-4-imidazolecarboxamide + Diphosphate <=> 5-Amino-4-imidazolecarboxyamide + 5-Phospho-alpha-D-ribose 1-diphosphate (R04378, EC 2.4.2.7). Catalysed by adenine phosphoribosyltransferase: BVU_1213.
- Hypoxanthine <=> Deoxyinosine. Deoxyinosine + Orthophosphate <=> Hypoxanthine + 2-Deoxy-D-ribose 1-phosphate (R02748, EC 2.4.2.1). Catalysed by purine-nucleoside phosphorylase: BVU_1602.
- IMP <=> Hypoxanthine. IMP + Diphosphate <=> Hypoxanthine + 5-Phospho-alpha-D-ribose 1-diphosphate (R01132, EC 2.4.2.8). Catalysed by hypoxanthine phosphoribosyltransferase: BVU_1681.
- Dimethylallyl diphosphate <=> tRNA containing 6-isopentenyladenosine. Dimethylallyl diphosphate + tRNA adenine <=> Diphosphate + tRNA containing 6-isopentenyladenosine (R01122, EC 2.5.1.75). Catalysed by tRNA dimethylallyltransferase: BVU_0101, BVU_3584.
- 2-Oxobutanoate <=> Propanoyl-CoA. 2-Oxobutanoate + CoA <=> Propanoyl-CoA + Formate (R06987, EC 2.3.1.54). Catalysed by formate C-acetyltransferase: BVU_2880.
- alpha-D-Glucose <=> D-Fructose (R00878, EC 5.3.1.5). Catalysed by xylose isomerase: BVU_3953.
- D-Fructose <=> D-Fructose 6-phosphate. ATP + D-Fructose <=> ADP + D-Fructose 6-phosphate (R00760, EC 2.7.1.4). Catalysed by fructokinase: BVU_1272, BVU_1665.
- D-Fructose 1-phosphate <=> Glycerone phosphate. D-Fructose 1-phosphate <=> Glycerone phosphate + D-Glyceraldehyde (R02568, EC 4.1.2.13). Catalysed by fructose-bisphosphate aldolase, class II: BVU_1671; fructose-bisphosphate aldolase, class I: BVU_1894, BVU_3516.
- alpha-D-Glucose <=> beta-D-Glucose (R01602, EC 5.1.3.3). Catalysed by aldose 1-epimerase: BVU_0743, BVU_2225, BVU_2324, BVU_2327.
- beta-D-Glucose <=> beta-D-Glucose 6-phosphate. ATP + beta-D-Glucose <=> ADP + beta-D-Glucose 6-phosphate (R01600, EC 2.7.1.2). Catalysed by glucokinase: BVU_0191.
- alpha-D-Glucose <=> Dextrin. Dextrin + H2O <=> D-Glucose + Dextrin (R01791, EC 3.2.1.3). Catalysed by glucan 1,4-alpha-glucosidase: BVU_1381.
- CTP <=> CMP. CTP + H2O <=> CMP + Diphosphate (R00515, EC 3.6.1.-). Catalysed by nucleoside triphosphate pyrophosphatase: BVU_2498.
- CMP <=> Cytidine. CMP + H2O <=> Cytidine + Orthophosphate (R00511, EC 3.1.3.5, 3.1.3.-). Catalysed by 5'-nucleotidase: BVU_0146; 5'/3'-nucleotidase: BVU_1916; pyrimidine 5'-nucleotidase: BVU_1839, BVU_2605.
- Cytidine <=> Uridine. Cytidine + H2O <=> Uridine + Ammonia (R01878, EC 3.5.4.5). Catalysed by cytidine deaminase: BVU_2334.
- CMP <=> Cytidine. ATP + Cytidine <=> ADP + CMP (R00513, EC 2.7.1.48). Catalysed by uridine kinase: BVU_1422, BVU_2358.
- CMP <=> Cytidine. UTP + Cytidine <=> UDP + CMP (R00516). Catalysed by uridine kinase: BVU_1422, BVU_2358.
- CMP <=> Cytidine. GTP + Cytidine <=> GDP + CMP (R00517, EC 2.7.1.48). Catalysed by uridine kinase: BVU_1422, BVU_2358.
- CMP <=> Cytidine. dATP + Cytidine <=> dADP + CMP (R01548). Catalysed by uridine kinase: BVU_1422, BVU_2358.
- CMP <=> Cytidine. dGTP + Cytidine <=> dGDP + CMP (R02091). Catalysed by uridine kinase: BVU_1422, BVU_2358.
- CMP <=> Cytidine. dCTP + Cytidine <=> dCDP + CMP (R02371). Catalysed by uridine kinase: BVU_1422, BVU_2358.
- CMP <=> Cytidine. dUTP + Cytidine <=> dUDP + CMP (R02372). Catalysed by uridine kinase: BVU_1422, BVU_2358.
- CDP <=> CMP. ATP + CMP <=> ADP + CDP (R00512, EC 2.7.4.25). Catalysed by CMP/dCMP kinase: BVU_1937.
- dUMP <=> dCMP. dCMP + H2O <=> dUMP + Ammonia (R01663, EC 3.5.4.12). Catalysed by dCMP deaminase: BVU_2625.
- dUTP <=> UTP. UTP + Formate <=> dUTP + CO2 + H2O (R11635, EC 1.1.98.6). Catalysed by ribonucleoside-triphosphate reductase (formate): BVU_1654, BVU_3105.
- CTP <=> dCTP. CTP + Formate <=> dCTP + CO2 + H2O (R11636, EC 1.1.98.6). Catalysed by ribonucleoside-triphosphate reductase (formate): BVU_1654, BVU_3105.
- Glutaconyl-1-CoA <=> Crotonoyl-CoA. Glutaconyl-1-CoA <=> Crotonoyl-CoA + CO2 (R03028, EC 1.3.8.6, 7.2.4.5). Catalysed by carboxybiotin decarboxylase: BVU_1976, BVU_2488.
- L-Serine <=> Dehydroalanine. L-Serine <=> Dehydroalanine + H2O (R00590, EC 4.3.1.17). Catalysed by L-serine dehydratase: BVU_2444.
- L-Serine <=> 5,10-Methylenetetrahydromethanopterin. L-Serine + 5,6,7,8-Tetrahydromethanopterin <=> 5,10-Methylenetetrahydromethanopterin + Glycine + H2O (R09099, EC 2.1.2.1). Catalysed by glycine hydroxymethyltransferase: BVU_3341.
- Chitin <=> N-Acetyl-D-glucosamine. Chitin + H2O <=> N-Acetyl-D-glucosamine + Chitin (R01206, EC 3.2.1.14). Catalysed by chitinase: BVU_1273.
- N-Acetyl-D-glucosamine <=> N-Acetyl-D-mannosamine (R01207, EC 5.1.3.8). Catalysed by N-acylglucosamine 2-epimerase: BVU_4118.
- Chitin <=> Chitobiose. Chitin + H2O <=> Chitobiose + Chitin (R02334, EC 3.2.1.14). Catalysed by chitinase: BVU_1273.
- Chitobiose <=> N-Acetyl-D-glucosamine. Chitobiose + H2O <=> 2 N-Acetyl-D-glucosamine (R00022, EC 3.2.1.52). Catalysed by hexosaminidase: BVU_0085, BVU_0392, BVU_0537, BVU_1196, BVU_2209, BVU_3245, BVU_4136, BVU_4138.
- Uroporphyrinogen I <=> Coproporphyrinogen I. Uroporphyrinogen I <=> Coproporphyrinogen I + 4 CO2 (R04972, EC 4.1.1.37). Catalysed by uroporphyrinogen decarboxylase: BVU_2927.
- Hydroxyproline <=> L-1-Pyrroline-3-hydroxy-5-carboxylate. Hydroxyproline + NAD+ <=> L-1-Pyrroline-3-hydroxy-5-carboxylate + NADH + H+ (R03291, EC 1.5.1.2). Catalysed by pyrroline-5-carboxylate reductase: BVU_0589.
- Hydroxyproline <=> L-1-Pyrroline-3-hydroxy-5-carboxylate. Hydroxyproline + NADP+ <=> L-1-Pyrroline-3-hydroxy-5-carboxylate + NADPH + H+ (R03293, EC 1.5.1.2). Catalysed by pyrroline-5-carboxylate reductase: BVU_0589.
- Hydroxyproline <=> (S)-1-Pyrroline-5-carboxylate. Hydroxyproline <=> (S)-1-Pyrroline-5-carboxylate + H2O (R11819, EC 4.2.1.172). Catalysed by trans-4-hydroxy-L-proline dehydratase: BVU_1421.
- alpha-D-Ribose 1-phosphate <=> D-Ribose 5-phosphate (R01057, EC 5.4.2.2). Catalysed by phosphoglucomutase: BVU_3804.
- UMP <=> UTP. UTP + H2O <=> UMP + Diphosphate (R00662, EC 3.6.1.-). Catalysed by nucleoside triphosphate pyrophosphatase: BVU_2498.
- UMP <=> Uridine. UMP + H2O <=> Uridine + Orthophosphate (R00963, EC 3.1.3.5, 3.1.3.-). Catalysed by 5'-nucleotidase: BVU_0146; 5'/3'-nucleotidase: BVU_1916; pyrimidine 5'-nucleotidase: BVU_1839, BVU_2605.
- UMP <=> Uracil. UMP + Diphosphate <=> Uracil + 5-Phospho-alpha-D-ribose 1-diphosphate (R00966, EC 2.4.2.9). Catalysed by uracil phosphoribosyltransferase: BVU_0977, BVU_0984.
- UMP <=> Uridine. UTP + Uridine <=> UDP + UMP (R00967). Catalysed by uridine kinase: BVU_1422, BVU_2358.
- UMP <=> Uridine. GTP + Uridine <=> GDP + UMP (R00968, EC 2.7.1.48). Catalysed by uridine kinase: BVU_1422, BVU_2358.
- UMP <=> Uridine. ITP + Uridine <=> IDP + UMP (R00970). Catalysed by uridine kinase: BVU_1422, BVU_2358.
- UMP <=> Uridine. dGTP + Uridine <=> dGDP + UMP (R01880). Catalysed by uridine kinase: BVU_1422, BVU_2358.
- UMP <=> Uridine. dTTP + Uridine <=> dTDP + UMP (R02097). Catalysed by uridine kinase: BVU_1422, BVU_2358.
- UMP <=> Uridine. dCTP + Uridine <=> dCDP + UMP (R02327). Catalysed by uridine kinase: BVU_1422, BVU_2358.
- UMP <=> Uridine. dUTP + Uridine <=> dUDP + UMP (R02332). Catalysed by uridine kinase: BVU_1422, BVU_2358.
- Riboflavin <=> FMN. FMN + H2O <=> Riboflavin + Orthophosphate (R00548, EC 3.1.3.2). Catalysed by acid phosphatase (class A): BVU_0533.
- Thiamin diphosphate <=> Thiamin monophosphate. Thiamin diphosphate + H2O <=> Thiamin monophosphate + Orthophosphate (R00615, EC 3.6.1.-). Catalysed by ribosome biogenesis GTPase / thiamine phosphate phosphatase: BVU_1866.
- Thiamin diphosphate <=> Thiamin triphosphate. Thiamin diphosphate + ADP <=> Thiamin triphosphate + AMP (R11319, EC 2.7.4.3). Catalysed by adenylate kinase: BVU_1682.
- Inositol 1-phosphate <=> myo-Inositol. Inositol 1-phosphate + H2O <=> myo-Inositol + Orthophosphate (R01185, EC 3.1.3.25). Catalysed by myo-inositol-1(or 4)-monophosphatase: BVU_3325, BVU_4035.
- 2-Polyprenyl-6-methoxy-1,4-benzoquinone <=> 2-Polyprenyl-3-methyl-6-methoxy-1,4-benzoquinone. 2-Polyprenyl-6-methoxy-1,4-benzoquinone + S-Adenosyl-L-methionine <=> 2-Polyprenyl-3-methyl-6-methoxy-1,4-benzoquinone + S-Adenosyl-L-homocysteine (R08774). Catalysed by demethylmenaquinone methyltransferase / 2-methoxy-6-polyprenyl-1,4-benzoquinol methylase: BVU_2542.
- Links Ubiquinol and Ubiquinone. 2 Ubiquinol + Oxygen + 4 H+ <=> 2 Ubiquinone + 2 H2O + 4 H+ (R11325, EC 7.1.1.7). Catalysed by cytochrome bd ubiquinol oxidase subunit I: BVU_2799; cytochrome bd ubiquinol oxidase subunit II: BVU_2798.
- meso-2,6-Diaminoheptanedioate <=> UDP-N-acetylmuramoyl-L-alanyl-gamma-D-glutamyl-meso-2,6-diaminopimelate. ATP + UDP-N-acetylmuramoyl-L-alanyl-D-glutamate + meso-2,6-Diaminoheptanedioate <=> ADP + Orthophosphate + UDP-N-acetylmuramoyl-L-alanyl-gamma-D-glutamyl-meso-2,6-diaminopimelate (R02788, EC 6.3.2.13). Catalysed by UDP-N-acetylmuramoyl-L-alanyl-D-glutamate--2,6-diaminopimelate ligase: BVU_1401.
- UDP-N-acetylmuramoyl-L-alanyl-gamma-D-glutamyl-meso-2,6-diaminopimelate <=> UDP-N-acetylmuramoyl-L-alanyl-D-glutamyl-6-carboxy-L-lysyl-D-alanyl-D-alanine. ATP + UDP-N-acetylmuramoyl-L-alanyl-gamma-D-glutamyl-meso-2,6-diaminopimelate + D-Alanyl-D-alanine <=> ADP + Orthophosphate + UDP-N-acetylmuramoyl-L-alanyl-D-glutamyl-6-carboxy-L-lysyl-D-alanyl-D-alanine (R04617, EC 6.3.2.10). Catalysed by Alr-MurF fusion protein: BVU_1765; UDP-N-acetylmuramoyl-tripeptide--D-alanyl-D-alanine ligase: BVU_0516.
- UDP-N-acetylmuramoyl-L-alanyl-D-glutamyl-6-carboxy-L-lysyl-D-alanyl-D-alanine <=> Undecaprenyl-diphospho-N-acetylmuramoyl-L-alanyl-D-glutamyl-meso-2,6-diaminopimeloyl-D-alanyl-D-alanine. UDP-N-acetylmuramoyl-L-alanyl-D-glutamyl-6-carboxy-L-lysyl-D-alanyl-D-alanine + di-trans,poly-cis-Undecaprenyl phosphate <=> UMP + Undecaprenyl-diphospho-N-acetylmuramoyl-L-alanyl-D-glutamyl-meso-2,6-diaminopimeloyl-D-alanyl-D-alanine (R05630, EC 2.7.8.13). Catalysed by phospho-N-acetylmuramoyl-pentapeptide-transferase: BVU_1400.
- Undecaprenyl-diphospho-N-acetylmuramoyl-L-alanyl-D-glutamyl-meso-2,6-diaminopimeloyl-D-alanyl-D-alanine <=> Undecaprenyl-diphospho-N-acetylmuramoyl-(N-acetylglucosamine)-L-alanyl-D-glutamyl-meso-2,6-diaminopimeloyl-D-alanyl-D-alanine. Undecaprenyl-diphospho-N-acetylmuramoyl-L-alanyl-D-glutamyl-meso-2,6-diaminopimeloyl-D-alanyl-D-alanine + UDP-N-acetyl-alpha-D-glucosamine <=> Undecaprenyl-diphospho-N-acetylmuramoyl-(N-acetylglucosamine)-L-alanyl-D-glutamyl-meso-2,6-diaminopimeloyl-D-alanyl-D-alanine + UDP (R05032, EC 2.4.1.227). Catalysed by UDP-N-acetylglucosamine--N-acetylmuramyl-(pentapeptide) pyrophosphoryl-undecaprenol N-acetylglucosamine transferase: BVU_1397.
- Sucrose <=> D-Glucose + D-Fructose. Sucrose + H2O <=> D-Fructose + D-Glucose (R00801, EC 3.2.1.20). Catalysed by alpha-glucosidase: BVU_0117, BVU_0133, BVU_0620, BVU_1124, BVU_1810.
- UDP-glucose <=> alpha,alpha'-Trehalose 6-phosphate. UDP-glucose + alpha-D-Glucose 6-phosphate <=> UDP + alpha,alpha'-Trehalose 6-phosphate (R02737, EC 2.4.1.15). Catalysed by trehalose 6-phosphate synthase/phosphatase: BVU_3259.
- alpha,alpha'-Trehalose 6-phosphate <=> alpha,alpha-Trehalose. alpha,alpha'-Trehalose 6-phosphate + H2O <=> alpha,alpha-Trehalose + Orthophosphate (R02778, EC 3.1.3.12). Catalysed by trehalose 6-phosphate synthase/phosphatase: BVU_3259.
- Cellobiose <=> D-Glucose. Cellobiose + H2O <=> 2 D-Glucose (R00306, EC 3.2.1.21). Catalysed by beta-glucosidase: BVU_0131, BVU_0556, BVU_0741, BVU_1162.
- Cellodextrin <=> Cellobiose. Cellodextrin + (n-2) H2O <=> (n-2) D-Glucose + Cellobiose (R02887, EC 3.2.1.21). Catalysed by beta-glucosidase: BVU_0131, BVU_0556, BVU_0741, BVU_1162.
- beta-D-Glucoside <=> D-Glucose. beta-D-Glucoside + H2O <=> D-Glucose + ROH (R03527, EC 3.2.1.21). Catalysed by beta-glucosidase: BVU_0131, BVU_0556, BVU_0741, BVU_1162.
- L-Xylulose <=> L-Xylulose 1-phosphate. ATP + L-Xylulose <=> ADP + L-Xylulose 1-phosphate (R01902, EC 2.7.1.5). Catalysed by rhamnulokinase: BVU_0595.
- L-Xylulose 1-phosphate <=> Glycolaldehyde. L-Xylulose 1-phosphate <=> Glycerone phosphate + Glycolaldehyde (R01785, EC 4.1.2.19). Catalysed by rhamnulose-1-phosphate aldolase: BVU_0598.
- L-Arabinose <=> L-Ribulose (R01761, EC 5.3.1.4). Catalysed by L-arabinose isomerase: BVU_2320.
- Phenylacetyl-CoA <=> Phenylacetic acid. Phenylacetyl-CoA + H2O <=> Phenylacetic acid + CoA (R09840, EC 3.1.2.-). Catalysed by acyl-CoA thioesterase: BVU_0330.
- Nicotinate D-ribonucleotide <=> Deamino-NAD+. Deamino-NAD+ + H2O <=> AMP + Nicotinate D-ribonucleotide (R03004, EC 3.6.1.22). Catalysed by NAD+ diphosphatase: BVU_2903.
- Nicotinate D-ribonucleotide <=> Nicotinate D-ribonucleoside. Nicotinate D-ribonucleotide + H2O <=> Nicotinate D-ribonucleoside + Orthophosphate (R03346, EC 3.1.3.5). Catalysed by 5'-nucleotidase: BVU_0146; 5'/3'-nucleotidase: BVU_1916.
- Nicotinate D-ribonucleoside <=> Nicotinate. Nicotinate D-ribonucleoside + Orthophosphate <=> Nicotinate + alpha-D-Ribose 1-phosphate + H+ (R02295, EC 2.4.2.1). Catalysed by purine-nucleoside phosphorylase: BVU_1602.
- NAD+ <=> NADP+. ATP + NAD+ <=> ADP + NADP+ (R00104, EC 2.7.1.23). Catalysed by NAD+ kinase: BVU_0478.
- NAD+ <=> Nicotinamide. NAD+ + Histone N6-acetyl-L-lysine + H2O <=> Nicotinamide + Histone-L-lysine + O-Acetyl-ADP-ribose + H+ (R10633, EC 2.3.1.286). Catalysed by NAD-dependent protein deacetylase/lipoamidase: BVU_1428.
- NAD+ <=> Nicotinamide. NAD+ + Protein N6-acetyl-L-lysine + H2O <=> Nicotinamide + Protein lysine + O-Acetyl-ADP-ribose + H+ (R10634, EC 2.3.1.286). Catalysed by NAD-dependent protein deacetylase/lipoamidase: BVU_1428.
- dGDP <=> dGTP. dGTP + Pyruvate <=> dGDP + Phosphoenolpyruvate (R01858, EC 2.7.1.40). Catalysed by pyruvate kinase: BVU_0876.
- dGDP <=> dGMP. ATP + dGMP <=> ADP + dGDP (R02090, EC 2.7.4.8). Catalysed by guanylate kinase: BVU_1644.
- dCDP <=> dCMP. ATP + dCMP <=> ADP + dCDP (R01665, EC 2.7.4.25). Catalysed by CMP/dCMP kinase: BVU_1937.
- L-Galactose <=> L-Galactono-1,5-lactone. L-Galactose + NADP+ <=> L-Galactono-1,5-lactone + NADPH + H+ (R12156, EC 1.1.1.-). Catalysed by L-galactose 1-dehydrogenase (NADP+): BVU_0219.
- L-Galactono-1,5-lactone <=> L-Galactonate. L-Galactono-1,5-lactone + H2O <=> L-Galactonate (R12155, EC 3.1.1.-). Catalysed by L-galactono-1,5-lactonase: BVU_0220.
- L-Galactonate <=> D-Tagaturonate. L-Galactonate + NAD+ <=> D-Tagaturonate + NADH + H+ (R12146, EC 1.1.1.414). Catalysed by L-galactonate 5-dehydrogenase: BVU_0222.
- L-Alanine <=> Pyruvate. L-Alanine + NAD+ + H2O <=> Pyruvate + Ammonia + NADH + H+ (R00396, EC 1.4.1.1). Catalysed by alanine dehydrogenase: BVU_3807.
- L-Alanine <=> L-Aspartate. L-Aspartate <=> L-Alanine + CO2 (R00397, EC 4.1.1.12). Catalysed by aspartate 4-decarboxylase: BVU_2264.
- L-Alanine <=> D-Alanine (R00401, EC 5.1.1.1). Catalysed by Alr-MurF fusion protein: BVU_1765.
- Indole <=> L-Tryptophan. L-Serine + Indole <=> L-Tryptophan + H2O (R00674, EC 4.2.1.20). Catalysed by tryptophan synthase alpha chain: BVU_4093; tryptophan synthase beta chain: BVU_4087; tryptophan synthase beta chain: BVU_2439.
- Pyridoxamine phosphate <=> Pyridoxamine. ATP + Pyridoxamine <=> ADP + Pyridoxamine phosphate (R02493, EC 2.7.1.35). Catalysed by pyridoxine kinase: BVU_0872.
- O-Phospho-L-serine <=> L-Cysteine. O-Phospho-L-serine + Hydrogen sulfide <=> L-Cysteine + Orthophosphate (R07274, EC 2.5.1.47). Catalysed by cysteine synthase: BVU_0402.
- Androstenedione <=> 5alpha-Androstane-3,17-dione. 5alpha-Androstane-3,17-dione + NADP+ <=> Androstenedione + NADPH + H+ (R10242, EC 1.3.1.22). Catalysed by 3-oxo-5-alpha-steroid 4-dehydrogenase 1: BVU_1964.
- Thymidine <=> dTMP. ATP + Thymidine <=> ADP + dTMP (R01567, EC 2.7.1.21). Catalysed by thymidine kinase: BVU_1836.
- dTTP <=> dTMP. dTTP + H2O <=> dTMP + Diphosphate (R11323, EC 3.6.1.-). Catalysed by nucleoside triphosphate pyrophosphatase: BVU_2498.
- Thymidine <=> dTMP. dTMP + H2O <=> Thymidine + Orthophosphate (R01569, EC 3.1.3.5, 3.1.3.-). Catalysed by 5'-nucleotidase: BVU_0146; 5'/3'-nucleotidase: BVU_1916; pyrimidine 5'-nucleotidase: BVU_1839, BVU_2605.
- 7,8-Diaminononanoate <=> 8-Amino-7-(carboxyamino)nonanoate. 7,8-Diaminononanoate + CO2 <=> 8-Amino-7-(carboxyamino)nonanoate (R12933, EC 6.3.3.3). Catalysed by dethiobiotin synthetase: BVU_2783.
- Biotin <=> Biotinyl-5'-AMP. ATP + Biotin <=> Diphosphate + Biotinyl-5'-AMP (R01074, EC 6.3.4.15). Catalysed by BirA family transcriptional regulator, biotin operon repressor / biotin---[acetyl-CoA-carboxylase] ligase: BVU_1877.
- Biotinyl-5'-AMP <=> Holo-[carboxylase]. Biotinyl-5'-AMP + Apo-[carboxylase] <=> AMP + Holo-[carboxylase] (R05145, EC 6.3.4.15). Catalysed by BirA family transcriptional regulator, biotin operon repressor / biotin---[acetyl-CoA-carboxylase] ligase: BVU_1877.
- HCO3- <=> CO2. HCO3- + H+ <=> CO2 + H2O (R10092, EC 4.2.1.1). Catalysed by carbonic anhydrase: BVU_0341.
- Starch <=> alpha-D-Glucose. Starch + H2O <=> D-Glucose + Starch (R01790, EC 3.2.1.3). Catalysed by glucan 1,4-alpha-glucosidase: BVU_1381.
- Starch <=> Dextrin. Starch <=> Dextrin + Maltose (R02112, EC 3.2.1.1). Catalysed by alpha-amylase: BVU_2776.
- Maltodextrin <=> Maltose. Maltodextrin + H2O <=> Maltose (R11262, EC 3.2.1.1). Catalysed by alpha-amylase: BVU_2776.
- Maltose <=> D-Glucose. Maltose + H2O <=> 2 D-Glucose (R00028, EC 3.2.1.20). Catalysed by alpha-glucosidase: BVU_0117, BVU_0133, BVU_0620, BVU_1124, BVU_1810.
- Maltose <=> D-Glucose. Amylose + n D-Glucose <=> n Maltose (R05196, EC 2.4.1.25). Catalysed by 4-alpha-glucanotransferase: BVU_1387.
- Tetrahydrobiopterin <=> 7,8-Dihydrobiopterin. Tetrahydrobiopterin + NADP+ <=> 7,8-Dihydrobiopterin + NADPH + H+ (R11765, EC 1.5.1.3). Catalysed by dihydrofolate reductase: BVU_1949.
- Naringenin 7-O-beta-D-glucoside <=> Naringin. Naringin + H2O <=> Naringenin 7-O-beta-D-glucoside + beta-L-Rhamnose (R13064, EC 3.2.1.40). Catalysed by alpha-L-rhamnosidase: BVU_2645, BVU_2731.
- Naringenin <=> Naringenin 7-O-beta-D-glucoside. Naringenin 7-O-beta-D-glucoside + H2O <=> Naringenin + beta-D-Glucose (R13081, EC 3.2.1.21). Catalysed by beta-glucosidase: BVU_0131, BVU_0556, BVU_0741, BVU_1162.
- N-Acetylneuraminate <=> N-Acetyl-D-mannosamine. N-Acetylneuraminate <=> N-Acetyl-D-mannosamine + Pyruvate (R01811, EC 4.1.3.3). Catalysed by N-acetylneuraminate lyase: BVU_4117.
- (S)-4-Hydroxymandelonitrile <=> Dhurrin. Dhurrin + H2O <=> (S)-4-Hydroxymandelonitrile + beta-D-Glucose (R10035, EC 3.2.1.21). Catalysed by beta-glucosidase: BVU_0131, BVU_0556, BVU_0741, BVU_1162.
- 3-Dehydrosphinganine <=> Oxidized ceramide. 3-Dehydrosphinganine + Acyl-CoA <=> Oxidized ceramide + CoA (R13552, EC 2.3.1.-). Catalysed by bacterial ceramide synthase: BVU_1234.
- N-Acylsphingosine <=> Glucosylceramide. Glucosylceramide + H2O <=> D-Glucose + N-Acylsphingosine (R01498, EC 3.2.1.45). Catalysed by glucosylceramidase: BVU_0498, BVU_2170.
- Galactosylceramide <=> GM4. Galactosylceramide + N-Acetylneuraminate <=> GM4 + H2O (R04018, EC 3.2.1.18). Catalysed by sialidase-1: BVU_4143.
- Galactosylceramide <=> Sulfatide. Sulfatide + H2O <=> Galactosylceramide + Sulfate (R04856, EC 3.1.6.1). Catalysed by arylsulfatase: BVU_3788.
- Reduced FMN <=> FMN. Reduced FMN + NADP+ <=> FMN + NADPH + H+ (R05706, EC 1.5.1.38). Catalysed by FMN reductase (NADPH): BVU_0002.
- (GalNAc)2 (GlcA)1 (S)2 <=> DWA-2. G12336 + H2O <=> DWA-2 + N-Acetylgalactosamine 4-sulfate (R07825, EC 3.2.1.35). Catalysed by hyaluronoglucosaminidase: BVU_2069.
- Propanoate <=> Propanoyl-CoA. ATP + Propanoate + CoA <=> AMP + Diphosphate + Propanoyl-CoA (R00925, EC 6.2.1.1). Catalysed by acetyl-CoA synthetase: BVU_0574.
- Propanoate <=> Propanoyl phosphate. ATP + Propanoate <=> ADP + Propanoyl phosphate (R01353, EC 2.7.2.1). Catalysed by acetate kinase: BVU_0524.
- D-Tagatose 6-phosphate <=> D-Tagatose 1,6-bisphosphate. D-Tagatose 6-phosphate + ATP <=> D-Tagatose 1,6-bisphosphate + ADP (R03236, EC 2.7.1.11). Catalysed by 6-phosphofructokinase 1: BVU_1935, BVU_1971, BVU_3512; ATP-dependent phosphofructokinase / diphosphate-dependent phosphofructokinase: BVU_1040.
- D-Tagatose 6-phosphate <=> D-Tagatose 1,6-bisphosphate. CTP + D-Tagatose 6-phosphate <=> CDP + D-Tagatose 1,6-bisphosphate (R03237, EC 2.7.1.11). Catalysed by 6-phosphofructokinase 1: BVU_1935, BVU_1971, BVU_3512.
- D-Tagatose 6-phosphate <=> D-Tagatose 1,6-bisphosphate. UTP + D-Tagatose 6-phosphate <=> UDP + D-Tagatose 1,6-bisphosphate (R03238, EC 2.7.1.11). Catalysed by 6-phosphofructokinase 1: BVU_1935, BVU_1971, BVU_3512.
- D-Tagatose 6-phosphate <=> D-Tagatose 1,6-bisphosphate. ITP + D-Tagatose 6-phosphate <=> IDP + D-Tagatose 1,6-bisphosphate (R03239, EC 2.7.1.11). Catalysed by 6-phosphofructokinase 1: BVU_1935, BVU_1971, BVU_3512.

This pathway is Metabolic pathways - Phocaeicola vulgatus.
KEGG pathway bvu01100
